One subsystem of AGORA2 Mitsuokella jalaludinii DSM 13811, a genome-scale metabolic model of Mitsuokella jalaludinii DSM 13811, version 2.01: 14 reactions and 13 genes.
Reactions are grouped by the subsystem they have in other AGORA2 strains.

1. NAD Kinase, EC 2.7.1.23
   ATP + NAD+ → ADP + H+ + NADP+  (cytoplasm)
   Genes: g.241944.CDS.1761

2. NAD kinase (dTTP), EC 2.7.1.23
   dTTP + NAD+ → dTDP + H+ + NADP+  (cytoplasm)
   Genes: g.241944.CDS.1761

3. nicotinamide-nucleotide adenylyltransferase, EC 2.7.7.1, 2.7.7.18
   ATP + H+ + NMN → NAD+ + Diphosphate  (cytoplasm)
   Genes: g.241944.CDS.55

4. NMN phosphatase, EC 3.1.3.2
   ADP + H+ + NMN → ATP + N-Ribosylnicotinamide  (cytoplasm)
   Genes: g.241944.CDS.1027

5. Purine-Nucleoside Phosphorylase, EC 2.4.2.-, 2.4.2.1
   phosphate + N-Ribosylnicotinamide ⇌ H+ + Nicotinamide + alpha-D-Ribose 1-phosphate  (cytoplasm)
   Genes: g.241944.CDS.376 or g.241944.CDS.612 or g.241944.CDS.216

6. nicotinamidase, EC 3.5.1.19
   H2O + Nicotinamide → Nicotinate + Ammonium  (cytoplasm)
   Genes: g.241944.CDS.302

7. NAPRTase, EC 2.4.2.11
   H+ + Nicotinate + 5-Phospho-alpha-D-ribose 1-diphosphate → Nicotinate D-ribonucleotide + Diphosphate  (cytoplasm)
   Genes: g.241944.CDS.29

8. Nicotinate-Nucleotide Adenylyltransferase, EC 2.7.7.1, 2.7.7.18
   ATP + H+ + Nicotinate D-ribonucleotide → Deamino-NAD+ + Diphosphate  (cytoplasm)
   Genes: g.241944.CDS.55 or g.241944.CDS.55

9. NAD synthase (nh3), EC 6.3.1.5, 6.3.5.1
   ATP + Deamino-NAD+ + Ammonium → AMP + H+ + NAD+ + Diphosphate  (cytoplasm)
   Genes: g.241944.CDS.1086

10. NAD Synthase (Glutamine-Hydrolysing), EC 6.3.5.1
   ATP + Deamino-NAD+ + L-glutamine + H2O → AMP + L-glutamate + H+ + NAD+ + Diphosphate  (cytoplasm)
   Genes: g.241944.CDS.1086

11. Nicotinate-nucleotide dimethylbenzimidazole phosphoribosyltransferase, EC 2.4.2.21
   5,6-Dimethylbenzimidazole + Nicotinate D-ribonucleotide → N1-(5-Phospho-alpha-D-ribosyl)-5,6-dimethylbenzimidazole + H+ + Nicotinate  (cytoplasm)
   Genes: g.241944.CDS.1921

12. nucleotide phosphatase, EC 2.4.2.1
   H+ + Nicotinate + alpha-D-Ribose 1-phosphate ⇌ Nicotinate D-ribonucleoside + phosphate  (cytoplasm)
   Genes: g.241944.CDS.376 or g.241944.CDS.612

13. Nicotinate D-Ribonucleotide Phosphohydrolase, EC 3.1.3.-, 3.1.3.5
   H2O + Nicotinate D-ribonucleotide → Nicotinate D-ribonucleoside + phosphate  (cytoplasm)
   Genes: g.241944.CDS.1201

14. Nicotinate-Nucleotide Diphosphorylase (Carboxylating), EC 2.4.2.19
   2 H+ + 5-Phospho-alpha-D-ribose 1-diphosphate + quinolinate(2-) → CO2 + Nicotinate D-ribonucleotide + Diphosphate  (cytoplasm)
   Genes: g.241944.CDS.1985 or g.241944.CDS.723

Subsystem: NAD metabolism